ecModel_batch (SysBioChalmers/EnzymeConstrained_humanModels): Pentose and glucuronate interconversions
Organism: Homo sapiens
28 reactions and 13 genes.

reaction | equation | compartment | EC | gene rule | PMID
(arm) | H+ + L-arabinose + NADPH -> pmet_HMR_8341 | cytosol | - | AKR7A2 or AKR1B1 or AKR1A1 | -
(No1) | pmet_HMR_8341 [cytosol] + 1.5518e-06 prot_O43488 [extracellular] -> L-arabitol [cytosol] + NADP+ [cytosol] | several | - | AKR7A2 | -
(reversible) | L-arabitol + NAD+ -> H+ + L-xylulose + NADH | cytosol | - | - | -
HMR_8342 | H+ + L-xylulose + NADH -> L-arabitol + NAD+ | cytosol | - | - | -
(No1) | H+ [cytosol] + L-xylulose [cytosol] + NADPH [cytosol] + 0.00018519 prot_Q7Z4W1 [extracellular] -> NADP+ [cytosol] + xylitol [cytosol] | several | - | DCXR | -
(arm) | NAD+ + xylitol -> pmet_HMR_4591 | cytosol | - | PECR or MECR | -
(No1) | pmet_HMR_4591 [cytosol] + 8.7627e-05 prot_Q9BY49 [extracellular] -> H+ [cytosol] + L-xylulose [cytosol] + NADH [cytosol] | several | - | PECR | -
(No2) | pmet_HMR_4591 [cytosol] + 7.8006e-07 prot_Q9BV79 [extracellular] -> H+ [cytosol] + L-xylulose [cytosol] + NADH [cytosol] | several | - | MECR | -
(No1) | NAD+ [cytosol] + xylitol [cytosol] + 0.00010288 prot_Q00796 [extracellular] -> D-xylulose [cytosol] + H+ [cytosol] + NADH [cytosol] | several | - | SORD | -
(reversible) (No1) | ATP [cytosol] + D-xylulose [cytosol] + 7.9365e-06 prot_O75191 [extracellular] -> ADP [cytosol] + D-xylulose-5-phosphate [cytosol] + H+ [cytosol] | several | - | XYLB | -
(No1) | ADP [cytosol] + D-xylulose-5-phosphate [cytosol] + H+ [cytosol] + 7.9365e-06 prot_O75191 [extracellular] -> ATP [cytosol] + D-xylulose [cytosol] | several | - | XYLB | -
(reversible) (arm) | NADP+ + xylitol -> pmet_HMR_4592_REV | cytosol | - | AKR1B1 or AKR1B10 | -
(reversible) (No1) | 1.9425e-06 prot_P15121 [extracellular] + pmet_HMR_4592_REV [cytosol] -> D-xylose [cytosol] + H+ [cytosol] + NADPH [cytosol] | several | - | AKR1B1 | -
(arm) | D-xylose + H+ + NADPH -> pmet_HMR_4592 | cytosol | - | AKR1B1 or AKR1B10 | -
(No1) | 0.0001634 prot_P15121 [extracellular] + pmet_HMR_4592 [cytosol] -> NADP+ [cytosol] + xylitol [cytosol] | several | - | AKR1B1 | -
(No2) | 1.5518e-06 prot_O60218 [extracellular] + pmet_HMR_4592 [cytosol] -> NADP+ [cytosol] + xylitol [cytosol] | several | - | AKR1B10 | -
(reversible) (No2) | 1.1067e-06 prot_O60218 [extracellular] + pmet_HMR_4592_REV [cytosol] -> D-xylose [cytosol] + H+ [cytosol] + NADPH [cytosol] | several | - | AKR1B10 | -
(No2) | 1.9425e-06 prot_P15121 [extracellular] + pmet_HMR_8341 [cytosol] -> L-arabitol [cytosol] + NADP+ [cytosol] | several | - | AKR1B1 | -
(No3) | 4.2735e-05 prot_P14550 [extracellular] + pmet_HMR_8341 [cytosol] -> L-arabitol [cytosol] + NADP+ [cytosol] | several | - | AKR1A1 | -
(No1) | ATP [cytosol] + D-ribulose [cytosol] + 2.8345e-05 prot_Q9H477 [extracellular] -> ADP [cytosol] + H+ [cytosol] + ribulose-5-phosphate [cytosol] | several | - | RBKS | -
(No1) | H2O [cytosol] + UDP-glucuronate [cytosol] + 5.0875e-08 prot_Q9Y673 [extracellular] -> D-glucuronate 1-phosphate [cytosol] + 2 H+ [cytosol] + UMP [cytosol] | several | - | ALG5 | -
(No1) | H2O [cytosol] + UDP-glucuronate [cytosol] + 0.00016437 prot_Q8NBZ7 [extracellular] -> glucuronate [cytosol] + H+ [cytosol] + UDP [cytosol] | several | - | UXS1 | -
(No1) | glucuronate [cytosol] + H+ [cytosol] + NADPH [cytosol] + 4.2735e-05 prot_P14550 [extracellular] -> L-gulonate [cytosol] + NADP+ [cytosol] | several | - | AKR1A1 | -
(reversible) (No1) | L-gulonate [cytosol] + NAD+ [cytosol] + 3.7538e-05 prot_Q9Y2S2 [extracellular] -> 3-dehydro-L-gulonate [cytosol] + H+ [cytosol] + NADH [cytosol] | several | - | CRYL1 | -
(No1) | 3-dehydro-L-gulonate [cytosol] + H+ [cytosol] + NADH [cytosol] + 3.7538e-05 prot_Q9Y2S2 [extracellular] -> L-gulonate [cytosol] + NAD+ [cytosol] | several | - | CRYL1 | -
(reversible) (No1) | L-gulonate [cytosol] + NADP+ [cytosol] + 2.0839e-07 prot_P14550 [extracellular] -> glucuronate [cytosol] + H+ [cytosol] + NADPH [cytosol] | several | - | AKR1A1 | -
(No1) | glucuronate [endoplasmic reticulum] + H+ [endoplasmic reticulum] + NADPH [endoplasmic reticulum] + 4.2735e-05 prot_P14550 [extracellular] -> L-gulonate [endoplasmic reticulum] + NADP+ [endoplasmic reticulum] | several | - | AKR1A1 | -
(reversible) (No1) | L-gulonate [endoplasmic reticulum] + NADP+ [endoplasmic reticulum] + 2.0839e-07 prot_P14550 [extracellular] -> glucuronate [endoplasmic reticulum] + H+ [endoplasmic reticulum] + NADPH [endoplasmic reticulum] | several | - | AKR1A1 | -